Unassigned in Klebsiella pneumoniae strain KP12777
Subsystem of iYL1228 strain model KP12777, a genome-scale metabolic model of Klebsiella pneumoniae strain KP12777. It holds 17 reactions and 25 genes.

1. Trans-aconitate methyltransferase, EC 2.1.1.144
   Trans-Aconitate + S-Adenosyl-L-methionine => E-3-carboxy-2-pentenedioate 6-methyl ester + S-Adenosyl-L-homocysteine  (cytosol)
   Genes: KPN_01646

2. Apolipoprotein N-acyltransferase (phosphatidylethanolamine, periplasm)
   Applipoprotein + Phosphatidylethanolamine (dihexadecanoyl, n-C16:0) => 2-Acyl-sn-glycero-3-phosphoethanolamine (n-C16:0) + Lipoprotein  (periplasm)
   Genes: lpp [KPN_02134] and lnt [KPN_00682]

3. Apolipoprotein N-acyltransferase (phosphatidylglycerol, periplasm)
   Applipoprotein + Phosphatidylglycerol (dihexadecanoyl, n-C16:0) => 2-Acyl-sn-glycero-3-phosphoglycerol (n-C16:0) + Lipoprotein  (periplasm)
   Genes: lpp [KPN_02134] and lnt [KPN_00682]

4. Betaine-aldehyde dehydrogenase, EC 1.2.1.8
   Betaine aldehyde + H2O + NAD+ => Glycine betaine + 2 H+ + NADH  (cytosol)
   Genes: KPN_00585

5. Betaine-aldehyde dehydrogenase, EC 1.2.1.8
   Betaine aldehyde + H2O + NADP+ => Glycine betaine + 2 H+ + NADPH  (cytosol)
   Genes: KPN_00585

6. Catalase, EC 1.11.1.21, 1.11.1.6
   2 Hydrogen peroxide => 2 H2O + O2  (cytosol)
   Genes: katE [KPN_01236] or KPN_01819

7. Cyanide sulfurtransferase, EC 2.8.1.1
   Hydrogen cyanide + Thiosulfate => H+ + Sulfite + Thiocyanate  (cytosol)
   Genes: glpE [KPN_03791]

8. DsbD reductase
   Fused thiol:disulfide interchange protein (oxidized) + Reduced thioredoxin => Fused thiol:disulfide interchange protein (reduced) + Oxidized thioredoxin  (cytosol)
   Genes: (dsbD [KPN_04526] and trxA [KPN_04282]) or (dsbD [KPN_04526] and trxC [KPN_02905])

9. DsbG:glutathione thiotransferase
   Periplasmic disulfide isomerase/thiol-disulphide oxidase (oxidized) + 2 Reduced glutathione => Periplasmic disulfide isomerase/thiol-disulphide oxidase (reduced) + Oxidized glutathione  (periplasm)
   Genes: dsbG [KPN_00649]

10. Flavodoxin reductase (NADPH), EC 1.19.1.1, 1.19.1.
   Flavodoxin (oxidized) - obsolete + H+ + NADPH => Flavodoxin (reduced) - obsolete + NADP+  (cytosol)
   Genes: (fpr [KPN_04002] and fldB [KPN_03323]) or (fpr [KPN_04002] and fldA [KPN_00707])

11. Glutaredoxin reductase, EC 1.8.4.2
   Glutaredoxin (oxidized) + 2 Reduced glutathione => Glutaredoxin (reduced) + Oxidized glutathione  (cytosol)
   Genes: ydhD [KPN_01992] or grxC [KPN_03954] or grxA [KPN_00880]

12. HCO3 equilibration reaction, EC 4.2.1.1
   CO2 + H2O <=> H+ + Bicarbonate  (cytosol)
   Genes: KPN_02014 or yadF [KPN_00134]

13. Phosphonate hydrogenase (periplasm)
   H2O + Phosphonate => Hydrogen + Phosphate  (periplasm)
   Genes: phoA [KPN_00327]

14. Selenophosphate synthase, EC 2.7.9.3
   ATP C10H12N5O13P3 + H2O + Selenide => AMP C10H12N5O7P + Phosphate + Selenophosphate  (cytosol)
   Genes: selD [KPN_01207]

15. Superoxide dismutase, EC 1.15.1.1
   2 H+ + 2 Superoxide anion => Hydrogen peroxide + O2  (cytosol)
   Genes: sodA [KPN_04217] or sodB [KPN_01994]

16. Superoxide dismutase, EC 1.15.1.1
   2 H+ + 2 Superoxide anion => Hydrogen peroxide + O2  (periplasm)
   Genes: sodC [KPN_01985]

17. Hydrogen peroxide reductase (thioredoxin), EC 1.11.1.15, 1.11.1.16
   Hydrogen peroxide + Reduced thioredoxin => 2 H2O + Oxidized thioredoxin  (cytosol)
   Genes: (bcp [KPN_02814] and trxC [KPN_02905]) or (bcp [KPN_02814] and trxA [KPN_04282])